Biosynthesis of cofactors - Shewanella carassii (part 2 of 2)
KEGG pathway scaa01240
Organism: Shewanella carassii (Prokaryotes > Bacteria > other Gammaproteobacteria > Shewanella)
Genes are placed on KEGG's reference pathway by orthology. The organism may not use every step.
Only part of this genome's gene assignments is listed here.

[Molybdenum cofactor biosynthesis, GTP => molybdenum cofactor (module M00880, complete in this genome)]
(5) Adenylated molybdopterin => Molybdoenzyme molybdenum cofactor. Adenylated molybdopterin + Molybdate <=> Molybdoenzyme molybdenum cofactor + AMP + H2O (R09735, EC 2.10.1.1). Catalysed by molybdopterin molybdotransferase: mobB_moeA (TUM17387_00750), moeA (TUM17387_37130).

[Adenine ribonucleotide biosynthesis, IMP => ADP,ATP (module M00049, complete in this genome)]
(1) IMP => N6-(1,2-Dicarboxyethyl)-AMP. GTP + IMP + L-Aspartate <=> GDP + Orthophosphate + N6-(1,2-Dicarboxyethyl)-AMP (R01135, EC 6.3.4.4). Catalysed by adenylosuccinate synthase: purA_1 (TUM17387_05740), purA_2 (TUM17387_26020).
(2) N6-(1,2-Dicarboxyethyl)-AMP => AMP. N6-(1,2-Dicarboxyethyl)-AMP <=> Fumarate + AMP (R01083, EC 4.3.2.2). Catalysed by adenylosuccinate lyase: purB (TUM17387_17000).
(3) AMP => ADP. ATP + AMP <=> 2 ADP (R00127, EC 2.7.4.3). Catalysed by adenylate kinase: adk (TUM17387_15250).
(4) ADP => ATP. ATP + NDP <=> ADP + Nucleoside triphosphate (R00331, EC 2.7.4.6). Catalysed by nucleoside-diphosphate kinase: ndk.

[C1-unit interconversion, prokaryotes (module M00140, complete in this genome)]
(1) Tetrahydrofolate => 5,10-Methylenetetrahydrofolate. 5,10-Methylenetetrahydrofolate + Glycine + H2O <=> Tetrahydrofolate + L-Serine (R00945, EC 2.1.2.1). Catalysed by glycine hydroxymethyltransferase: glyA (TUM17387_13000).
(2) 5,10-Methylenetetrahydrofolate <=> 5,10-Methenyltetrahydrofolate. 5,10-Methylenetetrahydrofolate + NADP+ <=> 5,10-Methenyltetrahydrofolate + NADPH (R01220, EC 1.5.1.5). Catalysed by methylenetetrahydrofolate dehydrogenase (NADP+) / methenyltetrahydrofolate cyclohydrolase: folD (TUM17387_15830).
(3) 5,10-Methenyltetrahydrofolate <=> 10-Formyltetrahydrofolate. 5,10-Methenyltetrahydrofolate + H2O <=> 10-Formyltetrahydrofolate + H+ (R01655, EC 3.5.4.9). Catalysed by methylenetetrahydrofolate dehydrogenase (NADP+) / methenyltetrahydrofolate cyclohydrolase: folD.
(4) 10-Formyltetrahydrofolate => Tetrahydrofolate. Tetrahydrofolate + Formate + ATP <=> ADP + Orthophosphate + 10-Formyltetrahydrofolate (R00943, EC 6.3.4.3). Catalysed by formate--tetrahydrofolate ligase: fhs (TUM17387_05570).

[Lipoic acid biosynthesis, plants and bacteria, octanoyl-ACP => dihydrolipoyl-E2/H (module M00881, complete in this genome)]
(1) Octanoyl-[acp] => [Lipoyl-carrier protein E2]-N6-octanoyl-L-lysine. Octanoyl-[acp] + Lipoyl-carrier protein E2 <=> [Lipoyl-carrier protein E2]-N6-octanoyl-L-lysine + Acyl-carrier protein (R12427, EC 2.3.1.181). Catalysed by lipoyl(octanoyl) transferase: lipB (TUM17387_29720).
(2) [Lipoyl-carrier protein E2]-N6-octanoyl-L-lysine => Enzyme N6-(dihydrolipoyl)lysine. [Lipoyl-carrier protein E2]-N6-octanoyl-L-lysine + [Fe-S] cluster scaffold protein carrying a [4Fe-4S]2+ cluster + 2 S-Adenosyl-L-methionine + 2 Reduced [2Fe-2S] ferredoxin + 8 H+ <=> Enzyme N6-(dihydrolipoyl)lysine + [Fe-S] cluster scaffold protein + 2 Hydrogen sulfide + 4 Fe2+ + 2 L-Methionine + 2 5'-Deoxyadenosine + 2 Oxidized [2Fe-2S] ferredoxin (R12423, EC 2.8.1.8). Catalysed by lipoyl synthase: lipA (TUM17387_29730).
(3) From the substrate of step 1: Octanoyl-[acp] => [Glycine cleavage system H]-N6-octanoyl-L-lysine. Octanoyl-[acp] + Glycine cleavage system H <=> [Glycine cleavage system H]-N6-octanoyl-L-lysine + Acyl-carrier protein (R12428, EC 2.3.1.181). Catalysed by lipoyl(octanoyl) transferase: lipB.
(4) [Glycine cleavage system H]-N6-octanoyl-L-lysine => Dihydrolipoylprotein. [Glycine cleavage system H]-N6-octanoyl-L-lysine + [Fe-S] cluster scaffold protein carrying a [4Fe-4S]2+ cluster + 2 S-Adenosyl-L-methionine + 2 Reduced [2Fe-2S] ferredoxin + 8 H+ <=> Dihydrolipoylprotein + [Fe-S] cluster scaffold protein + 2 Hydrogen sulfide + 4 Fe2+ + 2 L-Methionine + 2 5'-Deoxyadenosine + 2 Oxidized [2Fe-2S] ferredoxin (R12424, EC 2.8.1.8). Catalysed by lipoyl synthase: lipA.

[Glutathione biosynthesis, glutamate => glutathione (module M00118, complete in this genome)]
(1) L-Glutamate => gamma-L-Glutamyl-L-cysteine. ATP + L-Glutamate + L-Cysteine <=> ADP + Orthophosphate + gamma-L-Glutamyl-L-cysteine (R00894, EC 6.3.2.2). Catalysed by glutamate---cysteine ligase: gshA (TUM17387_27230).
(2) gamma-L-Glutamyl-L-cysteine => Glutathione. ATP + gamma-L-Glutamyl-L-cysteine + Glycine <=> ADP + Orthophosphate + Glutathione (R00497, EC 6.3.2.3). Catalysed by glutathione synthase: gshB (TUM17387_07450).

[Pimeloyl-ACP biosynthesis, BioC-BioH pathway, malonyl-ACP => pimeloyl-ACP (module M00572, partly present)]
(1) Malonyl-[acyl-carrier protein] => Malonyl-[acp] methyl ester. S-Adenosyl-L-methionine + Malonyl-[acyl-carrier protein] <=> S-Adenosyl-L-homocysteine + Malonyl-[acp] methyl ester (R09543, EC 2.1.1.197). Catalysed by malonyl-CoA O-methyltransferase: bioC (TUM17387_15710).
(2) Malonyl-[acp] methyl ester => 3-Ketoglutaryl-[acp] methyl ester. Malonyl-[acp] methyl ester + Malonyl-[acyl-carrier protein] <=> 3-Ketoglutaryl-[acp] methyl ester + CO2 + Acyl-carrier protein (R10115, EC 2.3.1.179, 2.3.1.41). Catalysed by 3-oxoacyl-[acyl-carrier-protein] synthase I: fabB (TUM17387_16820), TUM17387_36160; 3-oxoacyl-[acyl-carrier-protein] synthase II: fabF_1 (TUM17387_22240), fabF_2 (TUM17387_36190).
(3) 3-Ketoglutaryl-[acp] methyl ester => 3-Hydroxyglutaryl-[acp] methyl ester. 3-Ketoglutaryl-[acp] methyl ester + NADPH + H+ <=> 3-Hydroxyglutaryl-[acp] methyl ester + NADP+ (R10116, EC 1.1.1.100). Catalysed by 3-oxoacyl-[acyl-carrier protein] reductase: fabG_1 (TUM17387_13660), fabG_2 (TUM17387_22260), ivdG (TUM17387_25840), fabG_3 (TUM17387_36180).
(4) 3-Hydroxyglutaryl-[acp] methyl ester => Enoylglutaryl-[acp] methyl ester. 3-Hydroxyglutaryl-[acp] methyl ester <=> Enoylglutaryl-[acp] methyl ester + H2O (R10117, EC 4.2.1.59). Catalysed by 3-hydroxyacyl-[acyl-carrier-protein] dehydratase: fabZ (TUM17387_27400).
(5) Enoylglutaryl-[acp] methyl ester => Glutaryl-[acp] methyl ester. Reaction R10118.
(6) Glutaryl-[acp] methyl ester => 3-Ketopimeloyl-[acp] methyl ester. Glutaryl-[acp] methyl ester + Malonyl-[acyl-carrier protein] <=> 3-Ketopimeloyl-[acp] methyl ester + CO2 + Acyl-carrier protein (R10119, EC 2.3.1.179, 2.3.1.41). Catalysed by 3-oxoacyl-[acyl-carrier-protein] synthase I: fabB, TUM17387_36160; 3-oxoacyl-[acyl-carrier-protein] synthase II: fabF_1, fabF_2.
(7) 3-Ketopimeloyl-[acp] methyl ester => 3-Hydroxypimeloyl-[acp] methyl ester. 3-Ketopimeloyl-[acp] methyl ester + NADPH + H+ <=> 3-Hydroxypimeloyl-[acp] methyl ester + NADP+ (R10120, EC 1.1.1.100). Catalysed by 3-oxoacyl-[acyl-carrier protein] reductase: fabG_1, fabG_2, ivdG, fabG_3.
(8) 3-Hydroxypimeloyl-[acp] methyl ester => Enoylpimeloyl-[acp] methyl ester. 3-Hydroxypimeloyl-[acp] methyl ester <=> Enoylpimeloyl-[acp] methyl ester + H2O (R10121, EC 4.2.1.59). Catalysed by 3-hydroxyacyl-[acyl-carrier-protein] dehydratase: fabZ.
(9) Enoylpimeloyl-[acp] methyl ester => Pimeloyl-[acyl-carrier protein] methyl ester. Reaction R10122.
(10) Pimeloyl-[acyl-carrier protein] methyl ester => Pimeloyl-[acyl-carrier protein]. Pimeloyl-[acyl-carrier protein] methyl ester + H2O <=> Pimeloyl-[acyl-carrier protein] + Methanol (R09725, EC 3.1.1.85). Catalysed by pimeloyl-[acyl-carrier protein] methyl ester esterase: bioH (TUM17387_38640).

[Ubiquinone biosynthesis, O2-independent, prokaryotes, chorismate (+ polyprenyl-PP) => ubiquinol (module M00989, partly present)]
(1) Chorismate <=> 4-Hydroxybenzoate. Reaction R01302 (ubiC), as in step 1 of module M00117.
(2) 4-Hydroxybenzoate + all-trans-Polyprenyl diphosphate => 4-Hydroxy-3-polyprenylbenzoate. Reaction R05000 (ubiA), as in step 2 of module M00117.
(3) 4-Hydroxy-3-polyprenylbenzoate => 2-Polyprenylphenol. Reaction R04985 (ubiD, ubiX), as in step 3 of module M00117.
(4) 2-Polyprenylphenol => 2-Polyprenyl-6-hydroxyphenol. 2-Polyprenylphenol + Prephenate + Acceptor <=> 2-Polyprenyl-6-hydroxyphenol + Phenylpyruvate + CO2 + Reduced acceptor (R13439, EC 1.97.1.15). Catalysed by 2-(all-trans-polyprenyl)phenol 6-hydroxylase (prephenate) UbiU: TUM17387_11960; 2-(all-trans-polyprenyl)phenol 6-hydroxylase (prephenate) UbiV: TUM17387_11950.
(5) 2-Polyprenyl-6-hydroxyphenol => 2-Polyprenyl-6-methoxyphenol. Reaction R08769 (ubiG), as in step 5 of module M00117.
(6) 2-Polyprenyl-6-methoxyphenol => 2-Methoxy-6-all-trans-polyprenyl-1,4-benzoquinol. 2-Polyprenyl-6-methoxyphenol + Prephenate + Acceptor <=> 2-Methoxy-6-all-trans-polyprenyl-1,4-benzoquinol + Phenylpyruvate + CO2 + Reduced acceptor (R13440, EC 1.97.1.15). Catalysed by 2-(all-trans-polyprenyl)phenol 6-hydroxylase (prephenate) UbiU: TUM17387_11960; 2-(all-trans-polyprenyl)phenol 6-hydroxylase (prephenate) UbiV: TUM17387_11950.
(7) 2-Methoxy-6-all-trans-polyprenyl-1,4-benzoquinol => 5-Methoxy-2-methyl-3-(all-trans-polyprenyl)benzene-1,4-diol. Reaction R09737 (ubiE), as in step 7 of module M00117.
(8) 5-Methoxy-2-methyl-3-(all-trans-polyprenyl)benzene-1,4-diol => 3-Demethylubiquinol. 5-Methoxy-2-methyl-3-(all-trans-polyprenyl)benzene-1,4-diol + Prephenate + Acceptor <=> 3-Demethylubiquinol + Phenylpyruvate + CO2 + Reduced acceptor (R13441, EC 1.97.1.15). Catalysed by 2-(all-trans-polyprenyl)phenol 6-hydroxylase (prephenate) UbiU: TUM17387_11960; 2-(all-trans-polyprenyl)phenol 6-hydroxylase (prephenate) UbiV: TUM17387_11950.
(9) 3-Demethylubiquinol => Ubiquinol. Reaction R12657 (ubiG), as in step 9 of module M00117.

[Thiamine biosynthesis, prokaryotes, AIR (+ DXP/tyrosine) => TMP/TPP (module M00127, partly present)]
(1) Sulfur-carrier protein => Adenylyl-[sulfur-carrier protein]. Reaction R07459.
(2) Adenylyl-[sulfur-carrier protein] => Thiocarboxy-[sulfur-carrier protein]. [Enzyme]-S-sulfanylcysteine + Adenylyl-[sulfur-carrier protein] + Reduced acceptor <=> AMP + Thiocarboxy-[sulfur-carrier protein] + [Enzyme]-cysteine + Acceptor (R07461, EC 2.8.1.4). Catalysed by tRNA uracil 4-sulfurtransferase: thiI (TUM17387_12660).
(3) New starting compound: L-Tyrosine => Iminoglycine. L-Tyrosine + S-Adenosyl-L-methionine + Reduced acceptor <=> Iminoglycine + 4-Cresol + 5'-Deoxyadenosine + L-Methionine + Acceptor (R10246, EC 4.1.99.19). Catalysed by 2-iminoacetate synthase: thiH (TUM17387_19050), hydG (TUM17387_33960).
(4) 1-Deoxy-D-xylulose 5-phosphate + Iminoglycine + Thiocarboxy-[sulfur-carrier protein] => 2-[(2R,5Z)-2-Carboxy-4-methylthiazol-5(2H)-ylidene]ethyl phosphate. 1-Deoxy-D-xylulose 5-phosphate + Iminoglycine + Thiocarboxy-[sulfur-carrier protein] <=> 2-[(2R,5Z)-2-Carboxy-4-methylthiazol-5(2H)-ylidene]ethyl phosphate + Sulfur-carrier protein + 2 H2O (R10247, EC 2.8.1.10). Catalysed by thiazole synthase: thiG (TUM17387_19040).
(5) 2-[(2R,5Z)-2-Carboxy-4-methylthiazol-5(2H)-ylidene]ethyl phosphate => 2-(2-Carboxy-4-methylthiazol-5-yl)ethyl phosphate. Reaction R09977.
(6) New starting compound: Aminoimidazole ribotide => 4-Amino-2-methyl-5-(phosphooxymethyl)pyrimidine. Aminoimidazole ribotide + S-Adenosyl-L-methionine <=> 4-Amino-2-methyl-5-(phosphooxymethyl)pyrimidine + 5'-Deoxyadenosine + L-Methionine + Formate + CO (R03472, EC 4.1.99.17). Catalysed by phosphomethylpyrimidine synthase: thiC (TUM17387_19010).
(7) 4-Amino-2-methyl-5-(phosphooxymethyl)pyrimidine => 4-Amino-5-hydroxymethyl-2-methylpyrimidine diphosphate. ATP + 4-Amino-2-methyl-5-(phosphooxymethyl)pyrimidine <=> ADP + 4-Amino-5-hydroxymethyl-2-methylpyrimidine diphosphate (R04509, EC 2.7.4.7). Catalysed by hydroxymethylpyrimidine kinase / phosphomethylpyrimidine kinase / thiamine-phosphate diphosphorylase: TUM17387_19020.
(8) 4-Amino-5-hydroxymethyl-2-methylpyrimidine diphosphate + 2-(2-Carboxy-4-methylthiazol-5-yl)ethyl phosphate => Thiamin monophosphate. 4-Amino-5-hydroxymethyl-2-methylpyrimidine diphosphate + 2-(2-Carboxy-4-methylthiazol-5-yl)ethyl phosphate <=> Thiamin monophosphate + Diphosphate + CO2 (R10712, EC 2.5.1.3). Catalysed by hydroxymethylpyrimidine kinase / phosphomethylpyrimidine kinase / thiamine-phosphate diphosphorylase: TUM17387_19020.
(9) Thiamin monophosphate => Thiamin diphosphate. ATP + Thiamin monophosphate <=> ADP + Thiamin diphosphate (R00617, EC 2.7.4.16). Catalysed by thiamine-monophosphate kinase: thiL (TUM17387_13070).

[Siroheme biosynthesis, glutamyl-tRNA => siroheme (module M00846, partly present)]
(1) L-Glutamyl-tRNA(Glu) => (S)-4-Amino-5-oxopentanoate. Reaction R04109 (hemA), as in step 2 of module M00121.
(2) (S)-4-Amino-5-oxopentanoate => 5-Aminolevulinate. Reaction R02272 (hemL), as in step 3 of module M00121.
(3) 5-Aminolevulinate => Porphobilinogen. Reaction R00036 (hemB_1, hemB_2), as in step 4 of module M00121.
(4) Porphobilinogen => Hydroxymethylbilane. Reaction R00084 (hemC), as in step 5 of module M00121.
(5) Hydroxymethylbilane => Uroporphyrinogen III. Reaction R03165 (hemD), as in step 6 of module M00121.
(6) Uroporphyrinogen III => Precorrin 2. 2 S-Adenosyl-L-methionine + Uroporphyrinogen III <=> 2 S-Adenosyl-L-homocysteine + Precorrin 2 (R03194, EC 2.1.1.107). Catalysed by uroporphyrin-III C-methyltransferase: cysG (TUM17387_31200); uroporphyrin-III C-methyltransferase: TUM17387_35340.
(7) Precorrin 2 => Sirohydrochlorin. Precorrin 2 + NAD+ <=> Sirohydrochlorin + NADH + H+ (R03947, EC 1.3.1.76). Catalysed by precorrin-2 dehydrogenase: TUM17387_14850.
(8) Sirohydrochlorin => Siroheme. Reaction R02864.

[De novo pyrimidine biosynthesis, glutamine (+ PRPP) => UMP (module M00051, partly present)]
(1) L-Glutamine => Carbamoyl phosphate. 2 ATP + L-Glutamine + HCO3- + H2O <=> 2 ADP + Orthophosphate + L-Glutamate + Carbamoyl phosphate (R00575, EC 6.3.5.5). Catalysed by carbamoyl-phosphate synthase large subunit: carB (TUM17387_29030); carbamoyl-phosphate synthase small subunit: carA (TUM17387_29040).
(2) Carbamoyl phosphate => N-Carbamoyl-L-aspartate. Carbamoyl phosphate + L-Aspartate <=> Orthophosphate + N-Carbamoyl-L-aspartate (R01397, EC 2.1.3.2). Catalysed by aspartate carbamoyltransferase catalytic subunit: pyrB (TUM17387_10930).
(3) N-Carbamoyl-L-aspartate => (S)-Dihydroorotate. (S)-Dihydroorotate + H2O <=> N-Carbamoyl-L-aspartate (R01993, EC 3.5.2.3). Catalysed by dihydroorotase: TUM17387_17590.
(4) (S)-Dihydroorotate => Orotate. (S)-Dihydroorotate + Quinone <=> Orotate + Hydroquinone (R01868, EC 1.3.5.2). Catalysed by dihydroorotate dehydrogenase: pyrD (TUM17387_18060).
(5) Orotate + 5-Phospho-alpha-D-ribose 1-diphosphate => Orotidine 5'-phosphate. Orotidine 5'-phosphate + Diphosphate <=> Orotate + 5-Phospho-alpha-D-ribose 1-diphosphate (R01870, EC 2.4.2.10). Catalysed by orotate phosphoribosyltransferase: pyrE (TUM17387_03290).
(6) Orotidine 5'-phosphate => UMP. Orotidine 5'-phosphate <=> UMP + CO2 (R00965, EC 4.1.1.23). Catalysed by orotidine-5'-phosphate decarboxylase: pyrF (TUM17387_19560).

[NAD biosynthesis, tryptophan => quinolinate => NAD (module M00912, partly present)]
(1) L-Tryptophan => L-Formylkynurenine. L-Tryptophan + Oxygen <=> L-Formylkynurenine (R00678, EC 1.13.11.11). Catalysed by tryptophan 2,3-dioxygenase: kynA (TUM17387_27830).
(2) L-Formylkynurenine => L-Kynurenine. Reaction R01959.
(3) L-Kynurenine => 3-Hydroxy-L-kynurenine. Reaction R01960.
(4) 3-Hydroxy-L-kynurenine => 3-Hydroxyanthranilate. 3-Hydroxy-L-kynurenine + H2O <=> 3-Hydroxyanthranilate + L-Alanine (R02668, EC 3.7.1.3). Catalysed by kynureninase: kynU (TUM17387_27820).
(5) 3-Hydroxyanthranilate => 2-Amino-3-carboxymuconate semialdehyde. Reaction R02665.
(6) 2-Amino-3-carboxymuconate semialdehyde => Quinolinate. Quinolinate + H2O <=> 2-Amino-3-carboxymuconate semialdehyde (R04293). Non-enzymatic.
(7) Quinolinate => Nicotinate D-ribonucleotide. Reaction R03348 (nadC), as in step 3 of module M00115.
(8) Nicotinate D-ribonucleotide => Deamino-NAD+. Reaction R03005 (nadD), as in step 4 of module M00115.
(9) Deamino-NAD+ => NAD+. Reaction R00189 (nadE), as in step 5 of module M00115.

[Pantothenate biosynthesis, valine/L-aspartate => pantothenate (module M00119, partly present)]
(1) L-Valine <=> 3-Methyl-2-oxobutanoic acid. L-Valine + 2-Oxoglutarate <=> 3-Methyl-2-oxobutanoic acid + L-Glutamate (R01214, EC 2.6.1.42). Catalysed by branched-chain amino acid aminotransferase: ilvE (TUM17387_03080).
(2) 3-Methyl-2-oxobutanoic acid => 2-Dehydropantoate. 5,10-Methylenetetrahydrofolate + 3-Methyl-2-oxobutanoic acid + H2O <=> Tetrahydrofolate + 2-Dehydropantoate (R01226, EC 2.1.2.11). Catalysed by 3-methyl-2-oxobutanoate hydroxymethyltransferase: panB (TUM17387_30390).
(3) 2-Dehydropantoate => (R)-Pantoate. (R)-Pantoate + NADP+ <=> 2-Dehydropantoate + NADPH + H+ (R02472, EC 1.1.1.169). Catalysed by 2-dehydropantoate 2-reductase: TUM17387_10250.
(4) New starting compound: L-Aspartate => beta-Alanine. Reaction R00489.
(5) (R)-Pantoate + beta-Alanine => Pantothenate. ATP + (R)-Pantoate + beta-Alanine <=> AMP + Diphosphate + Pantothenate (R02473, EC 6.3.2.1). Catalysed by pantoate--beta-alanine ligase: panC (TUM17387_30400).

[Further reactions]
- Coproporphyrin III => Fe-coproporphyrin III. Fe-coproporphyrin III + 2 H+ <=> Coproporphyrin III + Fe2+ (R11329, EC 4.99.1.9). Catalysed by protoporphyrin/coproporphyrin ferrochelatase: hemH1, hemH2.
- D-Glucose 1-phosphate => UDP-glucose. UTP + D-Glucose 1-phosphate <=> Diphosphate + UDP-glucose (R00289, EC 2.7.7.9). Catalysed by UTP--glucose-1-phosphate uridylyltransferase: galU (TUM17387_26710).
- UDP-glucose => UDP-glucuronate. UDP-glucose + H2O + 2 NAD+ <=> UDP-glucuronate + 2 NADH + 2 H+ (R00286, EC 1.1.1.22). Catalysed by UDPglucose 6-dehydrogenase: ugd (TUM17387_14640).
- Thiamin monophosphate => Thiamine. Thiamin monophosphate + H2O <=> Thiamine + Orthophosphate (R02135, EC 3.1.3.1). Catalysed by alkaline phosphatase: phoA_1, phoA_2, phoA_3.
- 8-Amino-7-(carboxyamino)nonanoate => Dethiobiotin. 8-Amino-7-(carboxyamino)nonanoate + ATP <=> Dethiobiotin + ADP + Orthophosphate (R12934, EC 6.3.3.3). Catalysed by dethiobiotin synthetase: bioD.
- Chorismate => 4-Amino-4-deoxychorismate. Chorismate + L-Glutamine <=> 4-Amino-4-deoxychorismate + L-Glutamate (R01716, EC 2.6.1.85). Catalysed by para-aminobenzoate synthetase component II: pabA (TUM17387_32780); para-aminobenzoate synthetase component I: pabB (TUM17387_20880).
- 4-Amino-4-deoxychorismate => 4-Aminobenzoate. 4-Amino-4-deoxychorismate <=> 4-Aminobenzoate + Pyruvate (R05553, EC 4.1.3.38). Catalysed by 4-amino-4-deoxychorismate lyase: pabC (TUM17387_17840).
- Phylloquinone => Phylloquinol. Phylloquinone + NADH + H+ <=> Phylloquinol + NAD+ (R03816, EC 1.6.5.2). Catalysed by NAD(P)H dehydrogenase (quinone): TUM17387_00830.
- Heme => Heme O. Heme + H2O + trans,trans-Farnesyl diphosphate <=> Heme O + Diphosphate (R07411, EC 2.5.1.141). Catalysed by heme o synthase: cyoE (TUM17387_38510).
- Heme O => Heme A. Heme O + H2O + 2 Acceptor <=> Heme A + 2 Reduced acceptor (R07412, EC 1.17.99.9). Catalysed by heme a synthase: ctaA (TUM17387_38500).
- GTP => 7,8-Dihydroneopterin 3'-triphosphate. GTP + H2O <=> 7,8-Dihydroneopterin 3'-triphosphate + Formate (R00424, EC 3.5.4.16). Catalysed by GTP cyclohydrolase IA: folE.
- 4-Methyl-5-(2-phosphooxyethyl)thiazole + 4-Amino-5-hydroxymethyl-2-methylpyrimidine diphosphate => Thiamin monophosphate. 4-Amino-5-hydroxymethyl-2-methylpyrimidine diphosphate + 4-Methyl-5-(2-phosphooxyethyl)thiazole <=> Diphosphate + Thiamin monophosphate (R03223, EC 2.5.1.3). Catalysed by hydroxymethylpyrimidine kinase / phosphomethylpyrimidine kinase / thiamine-phosphate diphosphorylase: TUM17387_19020.
- Menaquinone => Menaquinol. Menaquinone + H+ + NADH <=> Menaquinol + NAD+ (R02964, EC 1.6.5.2). Catalysed by NAD(P)H dehydrogenase (quinone): TUM17387_00830.
- NAD+ => NADP+. ATP + NAD+ <=> ADP + NADP+ (R00104, EC 2.7.1.23). Catalysed by NAD+ kinase: nadK (TUM17387_27150).
- 6-Hydroxymethyl-7,8-dihydropterin diphosphate => N-[(7,8-Dihydropterin-6-yl)methyl]-4-(beta-D-ribofuranosyl)aniline 5'-phosphate. 6-Hydroxymethyl-7,8-dihydropterin diphosphate + 4-(beta-D-Ribofuranosyl)aniline 5'-phosphate <=> N-[(7,8-Dihydropterin-6-yl)methyl]-4-(beta-D-ribofuranosyl)aniline 5'-phosphate + Diphosphate (R10339, EC 2.5.1.105). Catalysed by 7,8-dihydropterin-6-yl-methyl-4-(beta-D-ribofuranosyl)aminobenzene 5'-phosphate synthase: TUM17387_02750.
- Dihydrofolate <=> Folate. Dihydrofolate + NAD+ <=> Folate + NADH + H+ (R02235, EC 1.5.1.3). Catalysed by dihydrofolate reductase: folA.
- Folate => Tetrahydrofolate. Tetrahydrofolate + 2 NAD+ <=> Folate + 2 NADH + 2 H+ (R00937, EC 1.5.1.3). Catalysed by dihydrofolate reductase: folA.
- Tetrahydrofolate <=> THF-L-glutamate. ATP + Tetrahydrofolate + L-Glutamate <=> ADP + Orthophosphate + THF-L-glutamate (R00942, EC 6.3.2.17). Catalysed by dihydrofolate synthase / folylpolyglutamate synthase: folC.
- Folate => Tetrahydrofolate. Tetrahydrofolate + 2 NADP+ <=> Folate + 2 NADPH + 2 H+ (R00940, EC 1.5.1.3). Catalysed by dihydrofolate reductase: folA.
- Dihydrofolate <=> Folate. Dihydrofolate + NADP+ <=> Folate + NADPH + H+ (R02236, EC 1.5.1.3). Catalysed by dihydrofolate reductase: folA.
- UDP-glucuronate <=> UDP-D-galacturonate (R01385, EC 5.1.3.6). Catalysed by UDP-glucuronate 4-epimerase: wcvA (TUM17387_14650).
- 4-Amino-5-hydroxymethyl-2-methylpyrimidine => 4-Amino-2-methyl-5-(phosphooxymethyl)pyrimidine. ATP + 4-Amino-5-hydroxymethyl-2-methylpyrimidine <=> ADP + 4-Amino-2-methyl-5-(phosphooxymethyl)pyrimidine (R03471, EC 2.7.1.49). Catalysed by hydroxymethylpyrimidine kinase / phosphomethylpyrimidine kinase / thiamine-phosphate diphosphorylase: TUM17387_19020.
- Enzyme N6-(dihydrolipoyl)lysine <=> Enzyme N6-(lipoyl)lysine. Enzyme N6-(dihydrolipoyl)lysine + NAD+ <=> Enzyme N6-(lipoyl)lysine + NADH + H+ (R07618, EC 1.8.1.4). Catalysed by dihydrolipoyl dehydrogenase: lpdA (TUM17387_03870).
- L-Methionine => S-Adenosyl-L-methionine. Orthophosphate + Diphosphate + S-Adenosyl-L-methionine <=> ATP + L-Methionine + H2O (R00177, EC 2.5.1.6). Catalysed by S-adenosylmethionine synthetase: metK (TUM17387_30740).
- Cob(I)alamin => Cobamide coenzyme. ATP + Cob(I)alamin <=> Triphosphate + Cobamide coenzyme (R01492, EC 2.5.1.17). Catalysed by cob(I)alamin adenosyltransferase: cobO.
- 3-(4-Hydroxyphenyl)pyruvate => Homogentisate. 3-(4-Hydroxyphenyl)pyruvate + Oxygen <=> Homogentisate + CO2 (R02521, EC 1.13.11.27). Catalysed by 4-hydroxyphenylpyruvate dioxygenase: hppD (TUM17387_23060).
- L-Cysteine => [Enzyme]-S-sulfanylcysteine. [Enzyme]-cysteine + L-Cysteine <=> [Enzyme]-S-sulfanylcysteine + L-Alanine (R07460, EC 2.8.1.7). Catalysed by cysteine desulfurase: iscS (TUM17387_15000).
- Reduced FMN => Dimethylbenzimidazole. Reduced FMN + Oxygen <=> Dimethylbenzimidazole + D-Erythrose 4-phosphate + H2O (R09083, EC 1.13.11.79). Catalysed by 5,6-dimethylbenzimidazole synthase: TUM17387_18850.
- 7,8-Dihydrobiopterin => Tetrahydrobiopterin. Tetrahydrobiopterin + NADP+ <=> 7,8-Dihydrobiopterin + NADPH + H+ (R11765, EC 1.5.1.3). Catalysed by dihydrofolate reductase: folA.
- THF-polyglutamate <=> THF-polyglutamate. ATP + THF-polyglutamate(n) + L-Glutamate <=> ADP + Orthophosphate + THF-polyglutamate(n+1) (R04241, EC 6.3.2.17). Catalysed by dihydrofolate synthase / folylpolyglutamate synthase: folC.

[Modules complete in this genome]
- Riboflavin biosynthesis, plants and bacteria, GTP => riboflavin/FMN/FAD (M00125)
- Tetrahydrofolate biosynthesis, GTP => THF (M00126)
- Adenine ribonucleotide biosynthesis, IMP => ADP,ATP (M00049)
- Pyrimidine ribonucleotide biosynthesis, UMP => UDP/UTP,CDP/CTP (M00052)
- C1-unit interconversion, prokaryotes (M00140)
- NAD biosynthesis, aspartate => quinolinate => NAD (M00115)
- Menaquinone biosynthesis, chorismate (+ polyprenyl-PP) => menaquinol (M00116)
- Ubiquinone biosynthesis, prokaryotes, chorismate (+ polyprenyl-PP) => ubiquinol (M00117)
- Glutathione biosynthesis, glutamate => glutathione (M00118)
- Coenzyme A biosynthesis, pantothenate => CoA (M00120)
- Heme biosynthesis, plants and bacteria, glutamate => heme (M00121)
- Cobalamin biosynthesis, cobyrinate a,c-diamide => cobalamin (M00122)
- Biotin biosynthesis, pimeloyl-ACP/CoA => biotin (M00123)
- Pyridoxal phosphate biosynthesis, erythrose-4P => pyridoxal-P (M00124)
- Lipoic acid biosynthesis, plants and bacteria, octanoyl-ACP => dihydrolipoyl-E2/H (M00881)
- Molybdenum cofactor biosynthesis, GTP => molybdenum cofactor (M00880)
